Pathway: Tyrosine metabolism - Listeria monocytogenes J1816 (serotype 4b)
KEGG pathway lmoj00350
Organism: Listeria monocytogenes J1816 (serotype 4b) (Prokaryotes > Bacteria > Bacilli > Listeria)
Projected from a reference pathway through KEGG orthologs, so not all of it need apply to this organism.
Class: Metabolism > Amino acid metabolism

Reactions
* L-Tyrosine <=> 3-(4-Hydroxyphenyl)pyruvate. L-Tyrosine + 2-Oxoglutarate <=> 3-(4-Hydroxyphenyl)pyruvate + L-Glutamate (R00734, EC 2.6.1.1, 2.6.1.9). Catalysed by aspartate aminotransferase: LM220_09560; histidinol-phosphate aminotransferase: LM220_14773.
* Succinate semialdehyde => Succinate. Succinate semialdehyde + NAD+ + H2O <=> Succinate + NADH + H+ (R00713, EC 1.2.1.16). Catalysed by succinate-semialdehyde dehydrogenase / glutarate-semialdehyde dehydrogenase: gabD (LM220_04016).
* Succinate semialdehyde => Succinate. Succinate semialdehyde + NADP+ + H2O <=> Succinate + NADPH + H+ (R00714, EC 1.2.1.16, 1.2.1.79). Catalysed by succinate-semialdehyde dehydrogenase / glutarate-semialdehyde dehydrogenase: gabD.
* 3,4-Dihydroxyphenylethyleneglycol <=> 3,4-Dihydroxymandelaldehyde. 3,4-Dihydroxyphenylethyleneglycol + NAD+ <=> 3,4-Dihydroxymandelaldehyde + NADH + H+ (R04880, EC 1.1.1.1). Catalysed by acetaldehyde dehydrogenase / alcohol dehydrogenase: LM220_19835.
